# De Novo Triacylglycerol Biosynthesis TG(20:3(5Z,8Z,11Z)/18:1(9Z)/22:5(4Z,7Z,10Z,13Z,16Z)) (PW138249)

Organism: Mus musculus
Category: Metabolic
Propagated by homology from PW024027

## Reactions among these elements
1. Dihydroxyacetone phosphate + NADH => Glycerol 3-phosphate + NAD; enzyme: Glycerol-3-phosphate dehydrogenase [NAD(+)], cytoplasmic (Gpd1)
2. Meadoyl-CoA + Glycerol 3-phosphate => Coenzyme A + LysoPA(20:3(5Z,8Z,11Z)/0:0); enzyme: Glycerol-3-phosphate acyltransferase (Gpam)
3. LysoPA(20:3(5Z,8Z,11Z)/0:0) + Oleoyl-CoA => Coenzyme A + PA(20:3(5Z,8Z,11Z)/18:1(9Z)); enzyme: 1-Acyl-sn-glycerol-3-phosphate acyltransferase
4. PA(20:3(5Z,8Z,11Z)/18:1(9Z)) + Water => DG(20:3(5Z,8Z,11Z)/18:1(9Z)/0:0) + Phosphate; enzyme: Phosphatidate phosphatase
5. DG(20:3(5Z,8Z,11Z)/18:1(9Z)/0:0) + Osbondoyl-CoA => TG(20:3(5Z,8Z,11Z)/18:1(9Z)/22:5(4Z,7Z,10Z,13Z,16Z)) + Coenzyme A; enzyme: Diacylglycerol O-acyltransferase

## Proteins
Glycerol-3-phosphate dehydrogenase [NAD(+)], cytoplasmic (Gpd1, P13707); Glycerol-3-phosphate dehydrogenase [NAD(+)], cytoplasmic (Gpd1, Q5DTS5); Glycerol-3-phosphate acyltransferase; 1-acyl-sn-glycerol-3-phosphate acyltransferase

## Genes in the diagram
Gpam, Agpat1, Lpin1, Dgat1

## Metabolites
Coenzyme A; DG(20:3(5Z,8Z,11Z)/18:1(9Z)/0:0); Dihydroxyacetone phosphate; Glycerol 3-phosphate; Hydrogen Ion; LysoPA(20:3(5Z,8Z,11Z)/0:0); Meadoyl-CoA; NAD; NADH; Oleoyl-CoA; Osbondoyl-CoA; PA(20:3(5Z,8Z,11Z)/18:1(9Z)); Phosphate; TG(20:3(5Z,8Z,11Z)/18:1(9Z)/22:5(4Z,7Z,10Z,13Z,16Z)); Water

## Description
A triglyceride (TG, triacylglycerol, TAG, or triacylglyceride) is an ester derived from glycerol and three fatty acids. Triglycerides are the main constituents of body fat in humans and other animals, as well as vegetable fat. They are also present in the blood to enable the bidirectional transference of adipose fat and blood glucose from the liver, and are a major component of human skin oils. (Wikipedia) De novo biosynthesis of triglycerides is also known as the phosphatidic acid pathway, and it is mainly associated with the liver and adipose tissue. All membrane-localized enzymes are coloured dark green in the image. First, dihydroxyacetone phosphate (or glycerone phosphate) from glycolysis is used by the cytosolic enzyme glycerol-3-phosphate dehydrogenase [NAD(+)] to synthesize sn-glycerol 3-phosphate. Second, the mitochondrial outer membrane enzyme glycerol-3-phosphate acyltransferase esterifies an acyl-group to the sn-1 position of sn-glycerol 3-phosphate to form 1-acyl-sn-glycerol 3-phosphate (lysophosphatidic acid or LPA). The next three steps are localized to the endoplasmic reticulum membrane. The enzyme 1-acyl-sn-glycerol-3-phosphate acyltransferase converts LPA into phosphatidic acid (1,2-diacyl-sn-glycerol 3-phosphate) by esterifying an acyl-group to the sn-2 position of the glycerol backbone. Next, magnesium-dependent phosphatidate phosphatase catalyzes the conversion of phosphatidic acid into diacylglycerol. Last, the enzyme diacylglycerol O-acyltransferase synthesizes triacylglycerol from diacylglycerol and a fatty acyl-CoA.